Pyruvate metabolism - Exiguobacterium sp. AT1b
KEGG pathway eat00620
Organism: Exiguobacterium sp. AT1b (Prokaryotes > Bacteria > Bacilli > Exiguobacterium)
The steps and any description are KEGG's general ones. This genome's genes are matched to them by orthology.
Class: Metabolism > Carbohydrate metabolism

[Pyruvate oxidation, pyruvate => acetyl-CoA (module M00307, complete in this genome)]
1. Pyruvate + Thiamin diphosphate => 2-(alpha-Hydroxyethyl)thiamine diphosphate. Pyruvate + Thiamin diphosphate <=> 2-(alpha-Hydroxyethyl)thiamine diphosphate + CO2 (R00014, EC 1.2.4.1). Catalysed by pyruvate dehydrogenase E1 component subunit alpha: EAT1b_2785; pyruvate dehydrogenase E1 component subunit beta: EAT1b_2786.
2. 2-(alpha-Hydroxyethyl)thiamine diphosphate + Enzyme N6-(lipoyl)lysine <=> [Dihydrolipoyllysine-residue acetyltransferase] S-acetyldihydrolipoyllysine + Thiamin diphosphate (R03270, EC 1.2.4.1). Catalysed by pyruvate dehydrogenase E1 component subunit alpha: EAT1b_2785; pyruvate dehydrogenase E1 component subunit beta: EAT1b_2786.
3. [Dihydrolipoyllysine-residue acetyltransferase] S-acetyldihydrolipoyllysine <=> Acetyl-CoA + Enzyme N6-(dihydrolipoyl)lysine. Acetyl-CoA + Enzyme N6-(dihydrolipoyl)lysine <=> CoA + [Dihydrolipoyllysine-residue acetyltransferase] S-acetyldihydrolipoyllysine (R02569, EC 2.3.1.12). Catalysed by pyruvate dehydrogenase E2 component (dihydrolipoyllysine-residue acetyltransferase): EAT1b_2787.
* Alternative to steps 1-3: Pyruvate => Acetyl-CoA. Pyruvate + CoA + NAD+ <=> Acetyl-CoA + CO2 + NADH + H+ (R00209, EC 1.2.1.104). Catalysed by pyruvate dehydrogenase E1 component subunit alpha: EAT1b_2785; pyruvate dehydrogenase E1 component subunit beta: EAT1b_2786; dihydrolipoyl dehydrogenase: EAT1b_2788, EAT1b_0508; pyruvate dehydrogenase E2 component (dihydrolipoyllysine-residue acetyltransferase): EAT1b_2787.
4. Enzyme N6-(dihydrolipoyl)lysine <=> Enzyme N6-(lipoyl)lysine. Enzyme N6-(dihydrolipoyl)lysine + NAD+ <=> Enzyme N6-(lipoyl)lysine + NADH + H+ (R07618, EC 1.8.1.4). Catalysed by dihydrolipoyl dehydrogenase: EAT1b_2788, EAT1b_0508.

[Phosphate acetyltransferase-acetate kinase pathway, acetyl-CoA => acetate (module M00579, complete in this genome)]
1. Acetyl-CoA <=> Acetyl phosphate. Acetyl-CoA + Orthophosphate <=> CoA + Acetyl phosphate (R00230, EC 2.3.1.8). Catalysed by phosphate acetyltransferase: EAT1b_1444.
2. Acetyl phosphate <=> Acetate. ATP + Acetate <=> ADP + Acetyl phosphate (R00315, EC 2.7.2.1). Catalysed by acetate kinase: EAT1b_0684.

[Further reactions]
* Oxaloacetate <=> (S)-Malate. (S)-Malate + NAD+ <=> Oxaloacetate + NADH + H+ (R00342, EC 1.1.1.37). Catalysed by malate dehydrogenase: EAT1b_0665.
* Phosphoenolpyruvate => Pyruvate. ATP + Pyruvate <=> ADP + Phosphoenolpyruvate (R00200, EC 2.7.1.40). Catalysed by pyruvate kinase: EAT1b_0669.
* Acetyl phosphate => Acetate. Acetyl phosphate + H2O <=> Acetate + Orthophosphate (R00317, EC 3.6.1.7). Catalysed by acylphosphatase: EAT1b_0794.
* Acetyl-CoA + Formate <=> Pyruvate. Acetyl-CoA + Formate <=> CoA + Pyruvate (R00212, EC 2.3.1.54). Catalysed by formate C-acetyltransferase: EAT1b_2350.
* Acetate <=> Acetyl adenylate. ATP + Acetate <=> Diphosphate + Acetyl adenylate (R00316, EC 6.2.1.1). Catalysed by acetyl-CoA synthetase: EAT1b_0695.
* Acetyl adenylate <=> Acetyl-CoA. Acetyl adenylate + CoA <=> AMP + Acetyl-CoA (R00236, EC 6.2.1.1). Catalysed by acetyl-CoA synthetase: EAT1b_0695.
* Acetyl-CoA => (S)-Malate. (S)-Malate + CoA <=> Acetyl-CoA + H2O + Glyoxylate (R00472, EC 2.3.3.9). Catalysed by malate synthase: EAT1b_1894.
* Pyruvate => Oxaloacetate. ATP + Pyruvate + HCO3- <=> ADP + Orthophosphate + Oxaloacetate (R00344, EC 6.4.1.1). Catalysed by pyruvate carboxylase: EAT1b_2805.
* Acetyl-CoA => Malonyl-CoA. ATP + Acetyl-CoA + HCO3- <=> ADP + Orthophosphate + Malonyl-CoA (R00742, EC 6.4.1.2). Catalysed by acetyl-CoA carboxylase, biotin carboxylase subunit: EAT1b_0524; acetyl-CoA carboxylase carboxyl transferase subunit alpha: EAT1b_0671; acetyl-CoA carboxylase carboxyl transferase subunit beta: EAT1b_0672; acetyl-CoA carboxylase biotin carboxyl carrier protein: EAT1b_0525.
* Oxaloacetate <=> Phosphoenolpyruvate. ATP + Oxaloacetate <=> ADP + Phosphoenolpyruvate + CO2 (R00341, EC 4.1.1.49). Catalysed by phosphoenolpyruvate carboxykinase (ATP): EAT1b_0743.
* Phosphoenolpyruvate => Pyruvate. Nucleoside triphosphate + Pyruvate <=> NDP + Phosphoenolpyruvate (R02320, EC 2.7.1.40). Catalysed by pyruvate kinase: EAT1b_0669.
* (S)-Malate <=> Fumarate. (S)-Malate <=> Fumarate + H2O (R01082, EC 4.2.1.2). Catalysed by fumarate hydratase, class II: EAT1b_0138.
* (S)-Malate <=> Oxaloacetate. (S)-Malate + FAD <=> Oxaloacetate + FADH2 (R01257, EC 1.1.5.4). Catalysed by malate dehydrogenase (quinone): EAT1b_1793.
* (S)-Lactate <=> Pyruvate. (S)-Lactate + NAD+ <=> Pyruvate + NADH + H+ (R00703, EC 1.1.1.27). Catalysed by L-lactate dehydrogenase: EAT1b_0554, EAT1b_0796.
* Acetaldehyde <=> Acetyl-CoA. Acetaldehyde + CoA + NAD+ <=> Acetyl-CoA + NADH + H+ (R00228, EC 1.2.1.10). Catalysed by acetaldehyde dehydrogenase / alcohol dehydrogenase: EAT1b_0155.
* Acetaldehyde <=> Acetate. Acetaldehyde + NAD+ + H2O <=> Acetate + NADH + H+ (R00710, EC 1.2.1.3). Catalysed by aldehyde dehydrogenase (NAD+): EAT1b_2338, EAT1b_1538.
* Acetaldehyde <=> Acetate. Acetaldehyde + NADP+ + H2O <=> Acetate + NADPH + H+ (R00711, EC 1.2.1.-). Catalysed by aldehyde dehydrogenase: EAT1b_2411.
* Ethanol <=> Acetaldehyde. Ethanol + NAD+ <=> Acetaldehyde + NADH + H+ (R00754, EC 1.1.1.1). Catalysed by acetaldehyde dehydrogenase / alcohol dehydrogenase: EAT1b_0155; alcohol dehydrogenase, propanol-preferring: EAT1b_1799.
* (R)-S-Lactoylglutathione => (R)-Lactate. (R)-S-Lactoylglutathione + H2O <=> Glutathione + (R)-Lactate (R01736, EC 3.1.2.6). Catalysed by hydroxyacylglutathione hydrolase: EAT1b_2529, EAT1b_0547, EAT1b_2316, EAT1b_0254.
* Methylglyoxal <=> (S)-Lactaldehyde. (S)-Lactaldehyde + NADP+ <=> Methylglyoxal + NADPH + H+ (R02260, EC 1.1.1.283). Catalysed by methylglyoxal/glyoxal reductase: EAT1b_0765.
* (R)-S-Lactoylglutathione <=> Methylglyoxal. (R)-S-Lactoylglutathione <=> Glutathione + Methylglyoxal (R02530, EC 4.4.1.5). Catalysed by lactoylglutathione lyase: EAT1b_0455, EAT1b_1578.

[Compounds on the reference map, across all species]
Pyruvate; Acetyl-CoA; Acetate; Oxaloacetate; Succinate; Formate; Thiamin diphosphate; Phosphoenolpyruvate; Malonyl-CoA; Acetaldehyde; Fumarate; (S)-Malate; (S)-Lactate; Acetyl phosphate; (R)-Lactate; Acetoacetyl-CoA; (S)-Lactaldehyde; Ethanol; Methylglyoxal; (R)-Lactaldehyde; (R)-2-Hydroxybutane-1,2,4-tricarboxylate; (R)-2-Ethylmalate; alpha-Isopropylmalate; Acetylenedicarboxylate; (R)-S-Lactoylglutathione; 2-Hydroxyethylenedicarboxylate; 2-(alpha-Hydroxyethyl)thiamine diphosphate; Acetyl adenylate; 2-Propylmalate; Enzyme N6-(lipoyl)lysine; Enzyme N6-(dihydrolipoyl)lysine; [Dihydrolipoyllysine-residue acetyltransferase] S-acetyldihydrolipoyllysine

[Modules complete in this genome]
* Phosphate acetyltransferase-acetate kinase pathway, acetyl-CoA => acetate (M00579)
* Pyruvate oxidation, pyruvate => acetyl-CoA (M00307)

[Related pathways]
* Glycolysis / Gluconeogenesis; Citrate cycle (TCA cycle); Fatty acid biosynthesis; Alanine, aspartate and glutamate metabolism; Glycine, serine and threonine metabolism; Valine, leucine and isoleucine biosynthesis; Lysine biosynthesis; Glyoxylate and dicarboxylate metabolism; Propanoate metabolism; Butanoate metabolism; Nicotinate and nicotinamide metabolism
